# Cardiolipin Biosynthesis CL(11:0/i-14:0/18:0/23:0) (SMP0187613)

Organism: Homo sapiens
Category: Metabolite Pathway / Metabolic

## Description
Cardiolipin (CL) is an important component of the inner mitochondrial membrane where it constitutes about 20% of the total lipid composition. It is essential for the optimal function of numerous enzymes that are involved in mitochondrial energy metabolism (Wikipedia). Cardiolipin biosynthesis occurs mainly in the mitochondria, but there also exists an alternative synthesis route for CDP-diacylglycerol that takes place in the endoplasmic reticulum. This second route may supplement this pathway. All membrane-localized enzymes are coloured dark green in the image. First, dihydroxyacetone phosphate (or glycerone phosphate) from glycolysis is used by the cytosolic enzyme glycerol-3-phosphate dehydrogenase [NAD(+)] to synthesize sn-glycerol 3-phosphate. Second, the mitochondrial outer membrane enzyme glycerol-3-phosphate acyltransferase esterifies an acyl-group to the sn-1 position of sn-glycerol 3-phosphate to form 1-acyl-sn-glycerol 3-phosphate (lysophosphatidic acid or LPA). Third, the enzyme 1-acyl-sn-glycerol-3-phosphate acyltransferase converts LPA into phosphatidic acid (PA or 1,2-diacyl-sn-glycerol 3-phosphate) by esterifying an acyl-group to the sn-2 position of the glycerol backbone. PA is then transferred to the inner mitochondrial membrane to continue cardiolipin synthesis. Fourth, magnesium-dependent phosphatidate cytidylyltransferase catalyzes the conversion of PA into CDP-diacylglycerol. Fifth, CDP-diacylglycerol--glycerol-3-phosphate 3-phosphatidyltransferase synthesizes phosphatidylglycerophosphate (PGP). Sixth, phosphatidylglycerophosphatase and protein-tyrosine phosphatase dephosphorylates PGP to form phosphatidylglycerol (PG). Last, cardiolipin synthase catalyzes the synthesis of cardiolipin by transferring a phosphatidyl group from a second CDP-diacylglycerol to PG. It requires a divalent metal cation cofactor.

## Reactions among these elements
1. Dihydroxyacetone phosphate + NADH => Glycerol 3-phosphate + NAD; catalysed by Glycerol-3-phosphate dehydrogenase [NAD(+)], cytoplasmic (GPD1)

## Proteins
Glycerol-3-phosphate dehydrogenase [NAD(+)], cytoplasmic (GPD1, P21695); 1-Acyl-sn-glycerol-3-phosphate acyltransferase epsilon (AGPAT5, Q9NUQ2); Phosphatidate cytidylyltransferase 2 (CDS2, O95674); CDP-diacylglycerol--glycerol-3-phosphate 3-phosphatidyltransferase, mitochondrial (PGS1, Q32NB8); Phosphatidylglycerophosphatase and protein-tyrosine phosphatase 1 (PTPMT1, Q8WUK0); Glycerol-3-phosphate acyltransferase

## Genes in the diagram
GPAM

## Metabolites
Coenzyme A; Cytidine monophosphate; Cytidine triphosphate; Dihydroxyacetone phosphate; Glycerol 3-phosphate; Hydrogen Ion; Isotetradecanoyl-CoA; NAD; NADH; PG(16:0/16:0); Phosphate; Pyrophosphate; Undecanoyl-CoA; Water

## References
PMID 16678169, PMID 21173190, PMID 22409430, PMID 18238778, PMID 16460752, PMID 24549054, PMID 7772607, PMID 14702039, PMID 17974005